Lactobacillus iners UPII 143-D (Tjmoutinho/Lactobacillus): Vitamin B6 metabolism
Organism: Lactobacillus iners
5 reactions and 2 genes.
The model file names no subsystems; reactions are grouped by the subsystem or pathway that their identifiers have in BiGG, VMH, KEGG or MetaCyc, so a group may be only a fragment of its pathway.

reaction | equation | compartment | EC | gene rule | PMID
D-erythrose 4-phosphate:NAD+ oxidoreductase | H2O + NAD + D-Erythrose4-phosphate => NADH + 2 H+ + 4-Phosphoerythronate | cytosol | 1.2.1.72 | 928327_._3_._peg_._162 | -
ATP:pyridoxal 5'-phosphotransferase | ATP + Pyridoxal <=> ADP + Pyridoxal phosphate + H+ | cytosol | 2.7.1.35 | 928327_._3_._peg_._1119 | -
ATP:pyridoxine 5'-phosphotransferase | ATP + Pyridoxol <=> ADP + H+ + Pyridoxine phosphate | cytosol | 2.7.1.-, 2.7.1.35 | 928327_._3_._peg_._1119 | -
ATP:pyridoxal 5'-phosphotransferase | ATP + PM <=> ADP + H+ + Pyridoxamine phosphate | cytosol | 2.7.1.35 | 928327_._3_._peg_._1119 | -
Pyridoxal 5-phosphate synthase | L-Glutamine + Glyceraldehyde3-phosphate + D-Ribulose5-phosphate => 3 H2O + Phosphate + Pyridoxal phosphate + L-Glutamate + H+ | cytosol | - | - | -

Genes: 928327_._3_._peg_._162, 928327_._3_._peg_._1119